Cell wall biosynthesis in Bacillus cereus VD166
Subsystem of AGORA2 Bacillus cereus VD166, a genome-scale metabolic model of Bacillus cereus VD166, version 2.01. It holds 80 reactions and 62 genes.

1. dTDP-4-amino-4,6-dideoxy-D-glucose ammonia-lyase(dTDP-3-oxo-4,6-dideoxy-D-glucose-forming)
   dTDP-4-amino-4,6-dideoxy-D-galactose ⇌ dTDP-3-oxo-4,6-dideoxy-D-glucose + Ammonium  (cytosol)
   Genes: WP_000960331.1 or IK9_RS19655 or IK9_RS26190

2. R07384
   CMP + 2 proton + Plasmenylethanolamine ⇌ 1-Alkenyl-2-acylglycerol + CDP-ethanolamine(1-)  (cytosol)
   Genes: WP_000893060.1 or IK9_RS04975

3. Plasmenylethanolamine ethanolamine phosphohydrolase
   Water + Plasmenylethanolamine ⇌ 1-Alkenyl-2-acylglycerol + O-phosphonatoethanaminium(1-)  (cytosol)
   Genes: WP_000730997.1

4. CDP-glycerol polyglycerophosphate glycerophosphotransferase
   N-Acetyl-beta-D-mannosaminyl-1,4-N-acetyl-D- glucosaminyldiphosphoundecaprenol + 45 CDPglycerol ⇌ 45 CMP + 45 proton + Prenol-45n teichoic acid  (cytosol)

5. D-alanine-polyphosphoribitol ligase
   45 D-alanine + 45 ATP + Prenol-45n teichoic acid → 45 AMP + 45 Water + 45 Diphosphate + Prenol-45n teichoic acid-alanine substituted  (cytosol)
   Genes: (IK9_RS10740 or IK9_RS17450) and (WP_000807310.1 or IK9_RS17445) and IK9_RS17440 and IK9_RS17435

6. Teichoic acid D-alanine substituted export
   Peptidoglycan polymer (n-1 subunits) + Prenol-45n teichoic acid-alanine substituted ⇌ glycerol teichoic acid (n=45), linked, D-ala substituted + Undecaprenyl phosphate  (cytosol)

7. UDP-N-acetylglucosamine:undecaprenylphosphate N-acetylglucosamine -1-phosphate transferase, EC 2.7.8.33
   UDP-N-acetyl-alpha-D-glucosamine(2-) + Undecaprenyl phosphate → UMP + Undecaprenyl diphospho N-acetyl-glucosamine  (cytosol)
   Genes: IK9_RS21935

8. Minor teichoic acid synthesis (n=30)
   Water + 30 UDP-N-acetyl-D-galactosamine(2-) + 30 UDPglucose ⇌ minor teichoic acid (acetylgalactosamine glucose phosphate, n=30) + 30 UDP + 30 UMP  (cytosol)

9. teichuronic acid n=45 unlinked GalNAc-GlcA repeated
   45 UDP-N-acetyl-D-galactosamine(2-) + 45 UDP-D-glucuronate ⇌ 45 proton + teichuronic acid (GlcA + GalNac, 45 repeating unit) + 45 UDP + 45 UMP  (cytosol)
   Genes: IK9_RS16345 and IK9_RS16340 and unknown genes

10. phospho-N-acetylmuramoyl-pentapeptide-transferase (gamma-glutamate), EC 2.7.8.13
   UDP-N-acetylmuramoyl-L-alanyl-gamma-D-glutamyl-L-lysyl-D-alanyl-D-alanine + Undecaprenyl phosphate → Undecaprenyl-diphospho-N-acetylmuramoyl-L-alanyl-gamma-D-glutamyl-L-lysyl-D-alanyl-D-alanine + UMP  (cytosol)
   Genes: IK9_RS04975 or WP_000893060.1

11. UDP-N-acetylglucosamine-N-acetylmuramyl-(pentapeptide)pyrophosphoryl-undecaprenol N-acetylglucosamine transferase, EC 2.4.1.227
   Undecaprenyl-diphospho-N-acetylmuramoyl-L-alanyl-gamma-D-glutamyl-L-lysyl-D-alanyl-D-alanine + UDP-N-acetyl-alpha-D-glucosamine(2-) → proton + Undecaprenyl-diphospho-N-acetylmuramoyl-(N-acetylglucosamine)-L-alanyl-gamma-D-glutamyl-L-lysyl-D-alanyl-D-alanine + UDP  (cytosol)
   Genes: WP_025689214.1 or WP_000047561.1 or IK9_RS05790 or IK9_RS04990 or WP_000724776.1 or IK9_RS03215

12. glutamine synthetase (uaaGgla), EC 6.3.1.2
   ATP + Ammonium + Undecaprenyl-diphospho-N-acetylmuramoyl-(N-acetylglucosamine)-L-alanyl-gamma-D-glutamyl-L-lysyl-D-alanyl-D-alanine → ADP + proton + hydrogenphosphate + Undecaprenyl-diphospho-N-acetylmuramoyl-(N-acetylglucosamine)-L-alanyl-D-isoglutaminyl-L-lysyl-D-alanyl-D-alanine  (cytosol)
   Genes: IK9_RS06010

13. phospho-N-acetylmuramoyl-pentapeptide-transferase (meso-2,6-diaminopimelate), EC 2.7.8.13
   Undecaprenyl phosphate + UDP-N-acetylmuramoyl-L-alanyl-D-glutamyl-meso-2,6-diaminopimeloyl-D-alanyl-D-alanine → Undecaprenyl-diphospho-N-acetylmuramoyl-L-alanyl-D-glutamyl-meso-2,6-diaminopimeloyl-D-alanyl-D-alanine + UMP  (cytosol)
   Genes: WP_000893060.1 or IK9_RS04975

14. UDP-N-acetylglucosamine-N-acetylmuramyl-(pentapeptide)pyrophosphoryl-undecaprenol N-acetylglucosamine transferase, EC 2.4.1.227
   UDP-N-acetyl-alpha-D-glucosamine(2-) + Undecaprenyl-diphospho-N-acetylmuramoyl-L-alanyl-D-glutamyl-meso-2,6-diaminopimeloyl-D-alanyl-D-alanine → proton + Undecaprenyl-diphospho-N-acetylmuramoyl-(N-acetylglucosamine)-L-ala-D-glu-meso-2,6-diaminopimeloyl-D-ala-D-ala + UDP  (cytosol)
   Genes: IK9_RS03215 or WP_000724776.1 or WP_000047561.1 or WP_025689214.1 or IK9_RS05790 or IK9_RS04990

15. glutamine synthetase (uaagmda), EC 6.3.1.2
   ATP + Ammonium + Undecaprenyl-diphospho-N-acetylmuramoyl-(N-acetylglucosamine)-L-ala-D-glu-meso-2,6-diaminopimeloyl-D-ala-D-ala → ADP + proton + hydrogenphosphate + Undecaprenyl-diphospho-N-acetylmuramoyl-(N-acetylglucosamine)-L-alanyl-D-glutaminyl-meso-2,6-diaminopimeloyl-D-alanyl-D-alanine  (cytosol)
   Genes: IK9_RS06010

16. Peptidoglycan subunit synthesis
   Peptidoglycan polymer (n-1 subunits) + proton + Undecaprenyl-diphospho-N-acetylmuramoyl-(N-acetylglucosamine)-L-ala-D-glu-meso-2,6-diaminopimeloyl-D-ala-D-ala → Peptidoglycan polymer (n subunits) + Carbon dioxide + Undecaprenyl diphosphate  (cytosol)
   Genes: IK9_RS26945 or IK9_RS18855 or IK9_RS22855 or IK9_RS17010 or IK9_RS16530

17. undecaprenyl-diphosphatase, EC 3.6.1.27
   Water + Undecaprenyl diphosphate → proton + hydrogenphosphate + Undecaprenyl phosphate  (cytosol)
   Genes: WP_001279957.1 or IK9_RS17375 or IK9_RS24910 or IK9_RS11460 or WP_000796253.1 or IK9_RS29480 or WP_001110124.1

18. Teichoic acid glucose substituted export
   Peptidoglycan polymer (n-1 subunits) + Prenol-45n teichoic acid-glucose substituted ⇌ glycerol teichoic acid (n=45), linked, glucose substituted + Undecaprenyl phosphate  (cytosol)

19. Teichoic acid unsubstituted export
   Peptidoglycan polymer (n-1 subunits) + Prenol-45n teichoic acid ⇌ glycerol teichoic acid (n=45), linked, unsubstituted + Undecaprenyl phosphate  (cytosol)

20. Polyglycerol-phosphate alpha-glucosyltransferase
   Prenol-45n teichoic acid + 45 UDPglucose ⇌ 45 proton + Prenol-45n teichoic acid-glucose substituted + 45 UDP  (cytosol)
   Genes: IK9_RS23080

21. Ethanolamine ammonia-lyase, EC 4.3.1.7
   Ethanolamine → Acetaldehyde + Ammonium  (cytosol)
   Genes: WP_000625682.1 or IK9_RS24810

22. glucosamine-1-phosphate N-acetyltransferase, EC 2.3.1.157
   Acetyl-CoA + D-Glucosamine 1-phosphate → N-Acetyl-D-glucosamine 1-phosphate + Coenzyme A + proton  (cytosol)
   Genes: 1053240.3.4718_5_4.peg

23. glutamine synthetase (uaaAgld), EC 6.3.1.2
   ATP + Ammonium + Undecaprenyl-diphospho-N-acetylmuramoyl-(N-acetylglucosamine)-L-alanyl-D-glutamyl-L-lysyl-D-alanyl-D-alanine → ADP + proton + hydrogenphosphate + Undecaprenyl-diphospho-N-acetylmuramoyl-(N-acetylglucosamine)-L-alanyl-D-glutaminyl-L-lysyl-D-alanyl-D-alanine  (cytosol)
   Genes: IK9_RS06010

24. Hexadecanoyl(palmitoyl)-glycerol-3-phosphate O-acyltransferase
   Glycerol 3-phosphate + fa6coa,Iso-C16:0 CoA Isohexadecanoyl-CoA ⇌ 1-hexadecanoyl-sn-glycerol 3-phosphate + Coenzyme A  (cytosol)
   Genes: (WP_000610870.1 or WP_000258974.1) or (IK9_RS05270 and IK9_RS06450)

25. isoheptadecanoyl-UDP-glucosyltransferase (monoglucosyl)
   1,2-Diisoheptadecanoyl-sn-glycerol + UDPglucose ⇌ proton + Monoglucosyl-1,2 diisoheptadecanoylglycerol + UDP  (cytosol)
   Genes: IK9_RS23950

26. isoheptadecanoyl-UDP-glucosyltransferase (diglucosyl)
   Monoglucosyl-1,2 diisoheptadecanoylglycerol + UDPglucose ⇌ Diglucosyl-1,2 diisoheptadecanoylglycerol + proton + UDP  (cytosol)
   Genes: IK9_RS23950

27. isoheptadecanoyl-lipoteichoic acid synthesis (n=24), linked, unsubstituted, EC 2.7.8.12
   24 CDPglycerol + Diglucosyl-1,2 diisoheptadecanoylglycerol ⇌ 24 CMP + 24 proton + Isoheptadecanoyllipoteichoic acid (n=24), linked, unsubstituted  (cytosol)

28. Isoheptadecanoyl-lipoteichoic acid synthesis n=24 linked glucose substituted
   Isoheptadecanoyllipoteichoic acid (n=24), linked, unsubstituted + 24 UDPglucose ⇌ 24 proton + Isoheptadecanoyllipoteichoic acid (n=24), linked, glucose substituted + 24 UDP  (cytosol)
   Genes: IK9_RS23080

29. Isoheptadecanoyl-lipoteichoic acid synthesis n=24 unlinked D-alanine substituted
   24 D-alanine + 24 ATP + Isoheptadecanoyllipoteichoic acid (n=24), linked, unsubstituted → 24 AMP + 24 Water + Isoheptadecanoyllipoteichoic acid (n=24), linked, D-alanine substituted + 24 Diphosphate  (cytosol)
   Genes: IK9_RS17450 or IK9_RS10740

30. isoheptadecanoyl-lipoteichoic acid synthesis (n=24), linked, N-acetylglucosamine substituted, EC 2.7.8.-
   Isoheptadecanoyllipoteichoic acid (n=24), linked, unsubstituted + 24 UDP-N-acetyl-alpha-D-glucosamine(2-) ⇌ 24 proton + Isoheptadecanoyllipoteichoic acid (n=24), linked, N-acetyl-D-glucosamine + 24 UDP  (cytosol)
   Genes: IK9_RS21935

31. isopentadecanoyl-UDP-glucosyltransferase (monoglucosyl)
   1,2-Diisopentadecanoyl-sn-glycerol + UDPglucose ⇌ proton + Monoglucosyl-1,2 diisopentadecanoylglycerol + UDP  (cytosol)
   Genes: IK9_RS23950

32. isopentadecanoyl-UDP-glucosyltransferase (diglucosyl)
   Monoglucosyl-1,2 diisopentadecanoylglycerol + UDPglucose ⇌ Diglucosyl-1,2 diisopentadecanoylglycerol + proton + UDP  (cytosol)
   Genes: IK9_RS23950

33. isotetradecanoyl-UDP-glucosyltransferase (monoglucosyl)
   1,2-Diisotetradecanoyl-sn-glycerol + UDPglucose ⇌ proton + Monoglucosyl-1,2 diisotetradecanoylglycerol + UDP  (cytosol)
   Genes: IK9_RS23950

34. isotetradecanoyl-UDP-glucosyltransferase (diglucosyl)
   Monoglucosyl-1,2 diisotetradecanoylglycerol + UDPglucose ⇌ Diglucosyl-1,2 diisotetradecanoylglycerol + proton + UDP  (cytosol)
   Genes: IK9_RS23950

35. isohexadecanoyl-UDP-glucosyltransferase (monoglucosyl)
   1,2-Diisohexadecanoyl-sn-glycerol + UDPglucose ⇌ proton + Monoglucosyl-1,2 diisohexadecanoylglycerol + UDP  (cytosol)
   Genes: IK9_RS23950

36. isohexadecanoyl-UDP-glucosyltransferase (diglucosyl)
   Monoglucosyl-1,2 diisohexadecanoylglycerol + UDPglucose ⇌ Diglucosyl-1,2 diisohexadecanoylglycerol + proton + UDP  (cytosol)
   Genes: IK9_RS23950

37. Myristoyl-UDP-glucosyltransferase monoglucosyl
   1,2-Diacyl-sn-glycerol (ditetradecanoyl, n-C14:0) + UDPglucose ⇌ proton + Monoglucosyl-1,2 dimyristoylglycerol + UDP  (cytosol)
   Genes: IK9_RS23950

38. Myristoyl-UDP-glucosyltransferase diglucosyl
   Monoglucosyl-1,2 dimyristoylglycerol + UDPglucose ⇌ Diglucosyl-1,2 dimyristoylglycerol + proton + UDP  (cytosol)
   Genes: IK9_RS23950

39. phosphoglucosamine mutase, EC 5.4.2.10
   D-Glucosamine 1-phosphate ⇌ D-Glucosamine 6-phosphate  (cytosol)
   Genes: 1053240.3.5057_3.peg

40. Palmitoyl-UDP-glucosyltransferase monoglucosyl
   1,2-Diacyl-sn-glycerol (dihexadecanoyl, n-C16:0) + UDPglucose ⇌ proton + Monoglucosyl-1,2 dipalmitoylglycerol + UDP  (cytosol)
   Genes: IK9_RS23950

41. Palmitoyl-UDP-glucosyltransferase diglucosyl
   Monoglucosyl-1,2 dipalmitoylglycerol + UDPglucose ⇌ Diglucosyl-1,2 dipalmitoylglycerol + proton + UDP  (cytosol)
   Genes: IK9_RS23950

42. Stearoyl-glycerol-3-phosphate O-acyltransferase
   Glycerol 3-phosphate + Stearoyl-CoA (n-C18:0CoA) → 1-octadecanoyl-sn-glycerol 3-phosphate + Coenzyme A  (cytosol)
   Genes: (WP_000610870.1 or WP_000258974.1) or (IK9_RS05270 and IK9_RS06450)

43. Stearoyl-UDP-glucosyltransferase monoglucosyl
   1,2-Diacyl-sn-glycerol (dioctadecanoyl, n-C18:0) + UDPglucose → proton + Monoglucosyl-1,2 distearoylglycerol + UDP  (cytosol)
   Genes: IK9_RS23950

44. Stearoyl-UDP-glucosyltransferase diglucosyl
   Monoglucosyl-1,2 distearoylglycerol + UDPglucose → Diglucosyl-1,2 distearoylglycerol + proton + UDP  (cytosol)
   Genes: IK9_RS23950

45. stearoyl-lipoteichoic acid synthesis (n=24), linked, unsubstituted, EC 2.7.8.12
   24 CDPglycerol + Diglucosyl-1,2 distearoylglycerol ⇌ 24 CMP + 24 proton + Stearoyllipoteichoic acid (n=24), linked, unsubstituted  (cytosol)

46. Stearoyl-lipoteichoic acsd synthesis n=24 linked glucose substituted
   Stearoyllipoteichoic acid (n=24), linked, unsubstituted + 24 UDPglucose ⇌ 24 proton + Stearoyllipoteichoic acid (n=24), linked, glucose substituted + 24 UDP  (cytosol)
   Genes: IK9_RS23080

47. Stearoyl-lipoteichoic acid synthesis n=24 unlinked D-alanine substituted
   24 D-alanine + 24 ATP + Stearoyllipoteichoic acid (n=24), linked, unsubstituted → 24 AMP + 24 Water + 24 Diphosphate + Stearoyllipoteichoic acid (n=24), linked, D-alanine substituted  (cytosol)
   Genes: IK9_RS10740 or IK9_RS17450

48. stearoyl-lipoteichoic acid synthesis (n=24), linked, N-acetylglucosamine substituted, EC 2.7.8.-
   Stearoyllipoteichoic acid (n=24), linked, unsubstituted + 24 UDP-N-acetyl-alpha-D-glucosamine(2-) ⇌ 24 proton + Stearoyllipoteichoic acid (n=24), linked, N-acetyl-D-glucosamine + 24 UDP  (cytosol)
   Genes: IK9_RS21935

49. Tetradecanoyl-CoA(myristoyl)-glycerol-3-phosphate O-acyltransferase
   Glycerol 3-phosphate + Tetradecanoyl-CoA (n-C14:0CoA) ⇌ 1-tetradecanoyl-sn-glycerol 3-phosphate + Coenzyme A  (cytosol)
   Genes: (WP_000610870.1 or WP_000258974.1) or (IK9_RS06450 and IK9_RS05270)

50. DTDP-4-Dehydrorhamnose 3, 5-Epimerase, EC 5.1.3.13
   dTDP-4-dehydro-6-deoxy-alpha-D-glucose(2-) → dTDP-4-dehydro-6-deoxy-L-mannose(2-)  (cytosol)
   Genes: IK9_RS18195 or WP_000869420.1

51. anteisoheptadecanoyl-lipoteichoic acid synthesis (n=24), linked, unsubstituted, EC 2.7.8.12
   24 CDPglycerol + Diglucosyl-1,2 dianteisoheptadecanoylglycerol ⇌ Anteisoheptadecanoyllipoteichoic acid (n=24), linked, unsubstituted + 24 CMP + 24 proton  (cytosol)

52. Anteisoheptadecanoyl-lipoteichoic acid synthesis n=24 linked glucose substituted
   Anteisoheptadecanoyllipoteichoic acid (n=24), linked, unsubstituted + 24 UDPglucose ⇌ Anteisoheptadecanoyllipoteichoic acid (n=24), linked, glucose substituted + 24 proton + 24 UDP  (cytosol)
   Genes: IK9_RS23080

53. Anteisoheptadecanoyl-lipoteichoic acid synthesis n=24 unlinked D-alanine substituted
   Anteisoheptadecanoyllipoteichoic acid (n=24), linked, unsubstituted + 24 D-alanine + 24 ATP → Anteisoheptadecanoyllipoteichoic acid (n=24), linked, D-alanine substituted + 24 AMP + 24 Water + 24 Diphosphate  (cytosol)
   Genes: IK9_RS17450 or IK9_RS10740

54. anteisoheptadecanoyl-lipoteichoic acid synthesis (n=24), linked, N-acetylglucosamine substituted, EC 2.7.8.-
   Anteisoheptadecanoyllipoteichoic acid (n=24), linked, unsubstituted + 24 UDP-N-acetyl-alpha-D-glucosamine(2-) ⇌ Anteisoheptadecanoyllipoteichoic acid (n=24), linked, N-acetyl-D-glucosamine + 24 proton + 24 UDP  (cytosol)
   Genes: IK9_RS21935

55. Myristoyl-lipoteichoic acid synthesis n=24 linked glucose substituted
   Myristoyllipoteichoic acid (n=24), linked, unsubstituted + 24 UDPglucose ⇌ 24 proton + Myristoyllipoteichoic acid (n=24), linked, glucose substituted + 24 UDP  (cytosol)
   Genes: IK9_RS23080

56. Palmitoyl-lipoteichoic acid synthesis n=24 linked glucose substituted
   Palmitoyllipoteichoic acid (n=24), linked, unsubstituted + 24 UDPglucose ⇌ 24 proton + Palmitoyllipoteichoic acid (n=24), linked, glucose substituted + 24 UDP  (cytosol)
   Genes: IK9_RS23080

57. Anteisopentadecanoyl-lipoteichoic acid synthesis n=24 linked glucose substituted
   Anteisopentadecanoyllipoteichoic acid (n=24), linked, unsubstituted + 24 UDPglucose ⇌ Anteisopentadecanoyllipoteichoic acid (n=24), linked, glucose substituted + 24 proton + 24 UDP  (cytosol)
   Genes: IK9_RS23080

58. Isotetradecanoyl-lipoteichoic acid synthesis n=24 linked glucose substituted
   Isotetradecanoyllipoteichoic acid (n=24), linked, unsubstituted + 24 UDPglucose ⇌ 24 proton + Isotetradecanoyllipoteichoic acid (n=24), linked, glucose substituted + 24 UDP  (cytosol)
   Genes: IK9_RS23080

59. Isopentadecanoyl-lipoteichoic acid synthesis n=24 linked glucose substituted
   Isopentadecanoyllipoteichoic acid (n=24), linked, unsubstituted + 24 UDPglucose ⇌ 24 proton + Isopentadecanoyllipoteichoic acid (n=24), linked, glucose substituted + 24 UDP  (cytosol)
   Genes: IK9_RS23080

60. Isohexadecanoyl-lipoteichoic acid synthesis n=24 linked glucose substituted
   Isohexadecanoyllipoteichoic acid (n=24), linked, unsubstituted + 24 UDPglucose ⇌ 24 proton + Isohexadecanoyllipoteichoic acid (n=24), linked, glucose substituted + 24 UDP  (cytosol)
   Genes: IK9_RS23080

61. Myristoyl-lipoteichoic acid synthesis n=24 unlinked D-alanine substituted
   24 D-alanine + 24 ATP + Myristoyllipoteichoic acid (n=24), linked, unsubstituted → 24 AMP + 24 Water + Myristoyllipoteichoic acid (n=24), linked, D-alanine substituted + 24 Diphosphate  (cytosol)
   Genes: IK9_RS10740 or IK9_RS17450

62. Palmitoyl-lipoteichoic acid synthesis n=24 unlinked D-alanine substituted
   24 D-alanine + 24 ATP + Palmitoyllipoteichoic acid (n=24), linked, unsubstituted → 24 AMP + 24 Water + Palmitoyllipoteichoic acid (n=24), linked, D-alanine substituted + 24 Diphosphate  (cytosol)
   Genes: IK9_RS10740 or IK9_RS17450

63. Anteisopentadecanoyl-lipoteichoic acid synthesis n=24 unlinked D-alanine substituted
   Anteisopentadecanoyllipoteichoic acid (n=24), linked, unsubstituted + 24 D-alanine + 24 ATP → Anteisopentadecanoyllipoteichoic acid (n=24), linked, D-alanine substituted + 24 AMP + 24 Water + 24 Diphosphate  (cytosol)
   Genes: IK9_RS10740 or IK9_RS17450

64. Isotetradecanoyl-lipoteichoic acid synthesis n=24 unlinked D-alanine substituted
   24 D-alanine + 24 ATP + Isotetradecanoyllipoteichoic acid (n=24), linked, unsubstituted → 24 AMP + 24 Water + Isotetradecanoyllipoteichoic acid (n=24), linked, D-alanine substituted + 24 Diphosphate  (cytosol)
   Genes: IK9_RS17450 or IK9_RS10740

65. Isopentadecanoyl-lipoteichoic acid synthesis n=24 unlinked D-alanine substituted
   24 D-alanine + 24 ATP + Isopentadecanoyllipoteichoic acid (n=24), linked, unsubstituted → 24 AMP + 24 Water + Isopentadecanoyllipoteichoic acid (n=24), linked, D-alanine substituted + 24 Diphosphate  (cytosol)
   Genes: IK9_RS10740 or IK9_RS17450

66. Isohexadecanoyl-lipoteichoic acid synthesis n=24 unlinked D-alanine substituted
   24 D-alanine + 24 ATP + Isohexadecanoyllipoteichoic acid (n=24), linked, unsubstituted → 24 AMP + 24 Water + Isohexadecanoyllipoteichoic acid (n=24), linked, D-alanine substituted + 24 Diphosphate  (cytosol)
   Genes: IK9_RS10740 or IK9_RS17450

67. myristoyl-lipoteichoic acid synthesis (n=24), linked, N-acetylglucosamine substituted, EC 2.7.8.-
   Myristoyllipoteichoic acid (n=24), linked, unsubstituted + 24 UDP-N-acetyl-alpha-D-glucosamine(2-) ⇌ 24 proton + Myristoyllipoteichoic acid (n=24), linked, N-acetyl-D-glucosamine + 24 UDP  (cytosol)
   Genes: IK9_RS21935

68. palmitoyl-lipoteichoic acid synthesis (n=24), linked, N-acetylglucosamine substituted, EC 2.7.8.-
   Palmitoyllipoteichoic acid (n=24), linked, unsubstituted + 24 UDP-N-acetyl-alpha-D-glucosamine(2-) ⇌ 24 proton + Palmitoyllipoteichoic acid (n=24), linked, N-acetyl-D-glucosamine + 24 UDP  (cytosol)
   Genes: IK9_RS21935

69. anteisopentadecanoyl-lipoteichoic acid synthesis (n=24), linked, N-acetylglucosamine substituted, EC 2.7.8.-
   Anteisopentadecanoyllipoteichoic acid (n=24), linked, unsubstituted + 24 UDP-N-acetyl-alpha-D-glucosamine(2-) ⇌ Anteisopentadecanoyllipoteichoic acid (n=24), linked, N-acetyl-D-glucosamine + 24 proton + 24 UDP  (cytosol)
   Genes: IK9_RS21935

70. isotetradecanoyl-lipoteichoic acid synthesis (n=24), linked, N-acetylglucosamine substituted, EC 2.7.8.-
   Isotetradecanoyllipoteichoic acid (n=24), linked, unsubstituted + 24 UDP-N-acetyl-alpha-D-glucosamine(2-) ⇌ 24 proton + Isotetradecanoyllipoteichoic acid (n=24), linked, N-acetyl-D-glucosamine + 24 UDP  (cytosol)
   Genes: IK9_RS21935

71. isopentadecanoyl-lipoteichoic acid synthesis (n=24), linked, N-acetylglucosamine substituted, EC 2.7.8.-
   Isopentadecanoyllipoteichoic acid (n=24), linked, unsubstituted + 24 UDP-N-acetyl-alpha-D-glucosamine(2-) ⇌ 24 proton + Isopentadecanoyllipoteichoic acid (n=24), linked, N-acetyl-D-glucosamine + 24 UDP  (cytosol)
   Genes: IK9_RS21935

72. isohexadecanoyl-lipoteichoic acid synthesis (n=24), linked, N-acetylglucosamine substituted, EC 2.7.8.-
   Isohexadecanoyllipoteichoic acid (n=24), linked, unsubstituted + 24 UDP-N-acetyl-alpha-D-glucosamine(2-) ⇌ 24 proton + Isohexadecanoyllipoteichoic acid (n=24), linked, N-acetyl-D-glucosamine + 24 UDP  (cytosol)
   Genes: IK9_RS21935

73. UDP-N-acetylenolpyruvoylglucosamine reductase, EC 1.1.1.158
   proton + Nicotinamide adenine dinucleotide phosphate - reduced + UDP-N-acetyl-3-O-(1-carboxyvinyl)-D-glucosamine → Nicotinamide adenine dinucleotide phosphate + UDP-N-acetylmuramate  (cytosol)
   Genes: WP_000946323.1 or WP_000437018.1 or IK9_RS16115 or IK9_RS21460 or IK9_RS04995

74. UDP-N-acetylmuramoyl-L-alanine synthetase, EC 6.3.2.8
   L-alanine + ATP + UDP-N-acetylmuramate → ADP + proton + hydrogenphosphate + UDP-N-acetylmuramoyl-L-alanine  (cytosol)
   Genes: IK9_RS01085 or WP_000012495.1

75. UDP-N-acetylmuramoyl-L-alanyl-D-glutamate synthetase, EC 6.3.2.9
   ATP + D-Glutamate + UDP-N-acetylmuramoyl-L-alanine → ADP + proton + hydrogenphosphate + UDP-N-acetylmuramoyl-L-alanyl-D-glutamate  (cytosol)
   Genes: IK9_RS04980 or WP_000860115.1

76. UDP-N-acetylmuramoyl-L-alanyl-D-glutamate:L-lysine ligase
   ATP + L-lysine + UDP-N-acetylmuramoyl-L-alanyl-D-glutamate ⇌ ADP + proton + hydrogenphosphate + UDP-N-acetylmuramoyl-L-alanyl-alpha-D-glutamyl-L-lysine  (cytosol)
   Genes: WP_000366601.1 or IK9_RS03150 or WP_000642750.1

77. UDP-N-acetylmuramoyl-L-alanyl-D-glutamyl-meso-2,6-diaminopimelate synthetase, EC 6.3.2.13
   meso-2,6-Diaminoheptanedioate + ATP + UDP-N-acetylmuramoyl-L-alanyl-D-glutamate → ADP + proton + hydrogenphosphate + UDP-N-acetylmuramoyl-L-alanyl-D-gamma-glutamyl-meso-2,6-diaminopimelate  (cytosol)
   Genes: IK9_RS04970

78. UDP-N-acetylmuramoyl-L-alanyl-D-glutamyl-meso-2,6-diaminopimeloyl-D-alanyl-D-alanine synthetase, EC 6.3.2.15
   D-Alanyl-D-alanine + ATP + UDP-N-acetylmuramoyl-L-alanyl-D-gamma-glutamyl-meso-2,6-diaminopimelate → ADP + proton + hydrogenphosphate + UDP-N-acetylmuramoyl-L-alanyl-D-glutamyl-meso-2,6-diaminopimeloyl-D-alanyl-D-alanine  (cytosol)

79. Undecaprenyl diphosphate synthase, EC 2.5.1.31
   Farnesyl diphosphate + 8 Isopentenyl diphosphate → 8 Diphosphate + Undecaprenyl diphosphate  (cytosol)
   Genes: IK9_RS05420

80. URFGTT, EC 2.1.1.-
   2-Octaprenyl-6-methoxy-1,4-benzoquinone + S-Adenosyl-L-methionine → 2-Octaprenyl-3-methyl-6-methoxy-1,4-benzoquinone + S-Adenosyl-L-homocysteine + proton  (cytosol)
   Genes: 1053240.3.2826_13.peg or 1053240.3.3344_13.peg